A KEGG organism pathway
Organism: Mycobacterium sp. JLS (Prokaryotes > Bacteria > Actinomycetota > Mycobacterium)
Derived from the reference map by orthology, which does not show that the pathway is active here.

## Interactions and regulation (reference wiring, genes placed by orthology)
- Key: -> activation, -| inhibition, => induced expression, =| repressed expression, --- binding, -+- dissociation, ..> indirect effect, -/- lost interaction, ... state change.
- Mjls_3859 [MMAB] -> Cob(II)alamin (binding/association)
- Cobamide coenzyme -> Mjls_3133 [MUT]/Mjls_3134 [MUT]
- Cobamide coenzyme --- Mjls_3799 [MMAA]/Mjls_3132 [MMAA]
- Mjls_3799 [MMAA]/Mjls_3132 [MMAA] --- Mjls_3133 [MUT]/Mjls_3134 [MUT]

## Genes
- Mjls_3859: ATP:cob(I)alamin adenosyltransferase [K00798; EC 2.5.1.17]
- Mjls_3799: LAO/AO transport system ATPase [K07588; EC 3.6.5.-]
- Mjls_3132: methylmalonyl-CoA mutase metallochaperone MeaB [K07588; EC 3.6.5.-]
- Mjls_3133: methylmalonyl-CoA mutase [K01847; EC 5.4.99.2]
- Mjls_3134: methylmalonyl-CoA mutase, beta subunit [K01847; EC 5.4.99.2]
- Mjls_3161: methionine synthase (B12-dependent) [K00548; EC 2.1.1.13]

This pathway is Cobalamin transport and metabolism - Mycobacterium sp. JLS.
KEGG pathway mjl04980
Class: Organismal Systems > Digestive system
